One subsystem of EMBL GEMs Vibrio cholerae O1 biovar El Tor str N16961, a genome-scale metabolic model of Vibrio cholerae O1 biovar El Tor str N16961: 13 reactions and 11 genes.
The model file names no subsystems; reactions are grouped by the subsystem or pathway that their identifiers have in BiGG, VMH, KEGG or MetaCyc, so a group may be only a fragment of its pathway.

1. Beta-D-Glucose-6-phosphate NADP+ 1-oxoreductase, EC 1.1.1.49
   Nicotinamide adenine dinucleotide phosphate + Beta D glucose 6 phosphate => 6-phospho-D-glucono-1,5-lactone + H+ + Nicotinamide adenine dinucleotide phosphate - reduced  (cytosol)
   Genes: NP_233281.1

2. Glucose 6-phosphate dehydrogenase, EC 1.1.1.49
   D-Glucose 6-phosphate + Nicotinamide adenine dinucleotide phosphate <=> 6-phospho-D-glucono-1,5-lactone + H+ + Nicotinamide adenine dinucleotide phosphate - reduced  (cytosol)
   Genes: NP_233281.1

3. 6-phosphogluconolactonase, EC 3.1.1.31
   6-phospho-D-glucono-1,5-lactone + H2O => 6-Phospho-D-gluconate + H+  (cytosol)
   Genes: NP_233282.1

4. 6-phosphogluconate dehydratase, EC 4.2.1.12
   6-Phospho-D-gluconate => 2-Dehydro-3-deoxy-D-gluconate 6-phosphate + H2O  (cytosol)
   Genes: NP_229943.2

5. 2-dehydro-3-deoxy-phosphogluconate aldolase, EC 4.1.2.55
   2-Dehydro-3-deoxy-D-gluconate 6-phosphate => Glyceraldehyde 3-phosphate + Pyruvate  (cytosol)
   Genes: NP_229940.1

6. Transaldolase, EC 2.2.1.2
   Glyceraldehyde 3-phosphate + Sedoheptulose 7-phosphate <=> D-Erythrose 4-phosphate + D-Fructose 6-phosphate  (cytosol)
   Genes: NP_233012.1

7. Sedoheptulose 1,7-bisphosphate D-glyceraldehyde-3-phosphate-lyase, EC 4.1.2.13
   Sedoheptulose 1,7-bisphosphate <=> Dihydroxyacetone phosphate + D-Erythrose 4-phosphate  (cytosol)
   Genes: NP_230132.1

8. Transketolase, EC 2.2.1.1
   D-Erythrose 4-phosphate + D-Xylulose 5-phosphate <=> D-Fructose 6-phosphate + Glyceraldehyde 3-phosphate  (cytosol)
   Genes: NP_230127.1

9. Transketolase, EC 2.2.1.1
   Alpha-D-Ribose 5-phosphate + D-Xylulose 5-phosphate <=> Glyceraldehyde 3-phosphate + Sedoheptulose 7-phosphate  (cytosol)
   Genes: NP_230127.1

10. Phosphofructokinase (s7p), EC 2.7.1.11
   ATP + Sedoheptulose 7-phosphate => ADP + H+ + Sedoheptulose 1,7-bisphosphate  (cytosol)
   Genes: NP_232317.1

11. Phosphogluconate dehydrogenase, EC 1.1.1.44
   6-Phospho-D-gluconate + Nicotinamide adenine dinucleotide phosphate => CO2 + Nicotinamide adenine dinucleotide phosphate - reduced + D-Ribulose 5-phosphate  (cytosol)
   Genes: NP_233283.1

12. Ribulose 5-phosphate 3-epimerase, EC 5.1.3.1
   D-Ribulose 5-phosphate <=> D-Xylulose 5-phosphate  (cytosol)
   Genes: NP_232253.1

13. Ribose-5-phosphate isomerase, EC 5.3.1.6
   Alpha-D-Ribose 5-phosphate <=> D-Ribulose 5-phosphate  (cytosol)
   Genes: NP_232109.1

Genes: NP_229940.1, NP_229943.2, NP_230132.1, NP_233281.1, NP_233283.1, NP_232317.1, NP_233282.1, NP_232253.1, NP_232109.1, NP_233012.1, NP_230127.1

Subsystem: Pentose phosphate pathway